Glycolysis / Gluconeogenesis in Rubrobacter aplysinae RV113
Subsystem of EMBL GEMs Rubrobacter aplysinae RV113, a genome-scale metabolic model of Rubrobacter aplysinae RV113. It holds 19 reactions and 27 genes.
The model file names no subsystems; reactions are grouped by the subsystem or pathway that their identifiers have in BiGG, VMH, KEGG or MetaCyc, so a group may be only a fragment of its pathway.

- Ethanol + Nicotinamide adenine dinucleotide phosphate <-> Acetaldehyde + H+ + Nicotinamide adenine dinucleotide phosphate - reduced in the cytosol. Alcohol dehydrogenase (ethanol, NADP) (EC 1.1.1.1, 1.1.1.184, 1.1.1.2), encoded by WP_047864374.1.
- D-Glycerate 2-phosphate <-> H2O + Phosphoenolpyruvate in the cytosol. Enolase (EC 4.2.1.11), encoded by WP_047864552.1.
- ADP + H+ + Phosphoenolpyruvate -> ATP + Pyruvate in the cytosol. Pyruvate kinase (EC 2.7.1.40), encoded by WP_047866527.1 or WP_084709297.1.
- Coenzyme A + Nicotinamide adenine dinucleotide + Pyruvate -> Acetyl-CoA + CO2 + Nicotinamide adenine dinucleotide - reduced in the cytosol. Pyruvate dehydrogenase (EC 2.3.1.12), encoded by WP_047863858.1 and WP_047866187.1 and WP_047866188.1 and WP_047866226.1.
- ATP + H2O + Pyruvate -> AMP + 2 H+ + Phosphoenolpyruvate + Phosphate in the cytosol. Phosphoenolpyruvate synthase (EC 2.7.9.2), encoded by WP_047865850.1 or WP_047865853.1 or WP_084709546.1.
- D-Fructose 1,6-bisphosphate + H2O -> D-Fructose 6-phosphate + Phosphate in the cytosol. Fructose-bisphosphatase (EC 3.1.3.11), encoded by WP_047864994.1 or WP_084709660.1.
- Beta D glucose 6 phosphate <-> D-Fructose 6-phosphate in the cytosol. Glucose 6 phosphate isomerase (EC 5.3.1.9), encoded by WP_084709338.1.
- D-Glucose 6-phosphate <-> D-Fructose 6-phosphate in the cytosol. Glucose-6-phosphate isomerase (EC 5.3.1.9), encoded by WP_084709338.1.
- Nicotinamide adenine dinucleotide + Dihydrolipolprotein -> H+ + Nicotinamide adenine dinucleotide - reduced + Lipoylprotein in the cytosol. Glycine-cleavage complex (EC 1.8.1.4), encoded by WP_047863858.1.
- ATP + D-Glucose -> ADP + D-Glucose 6-phosphate + H+ in the cytosol. Hexokinase (D-glucose:ATP) (EC 2.7.1.2), encoded by WP_047864565.1 or WP_047865536.1.
- GTP + Oxaloacetate -> CO2 + GDP + Phosphoenolpyruvate in the cytosol. PEPCK re (EC 4.1.1.32), encoded by WP_047865805.1.
- D-Glycerate 2-phosphate <-> 3-Phospho-D-glycerate in the cytosol. Phosphoglycerate mutase (EC 5.4.2.12), encoded by WP_047865343.1 or WP_047865588.1 or WP_053057929.1 or WP_084709264.1.
- 3-Phospho-D-glycerate + ATP <-> 3-Phospho-D-glyceroyl phosphate + ADP in the cytosol. Phosphoglycerate kinase (EC 2.7.2.3), encoded by WP_047864017.1.
- Glyceraldehyde 3-phosphate + Nicotinamide adenine dinucleotide + Phosphate <-> 3-Phospho-D-glyceroyl phosphate + H+ + Nicotinamide adenine dinucleotide - reduced in the cytosol. Glyceraldehyde-3-phosphate dehydrogenase (EC 1.2.1.59), encoded by WP_047864016.1.
- 3-Phospho-D-glyceroyl phosphate + H+ + Nicotinamide adenine dinucleotide phosphate - reduced -> Glyceraldehyde 3-phosphate + Nicotinamide adenine dinucleotide phosphate + Phosphate in the cytosol. Glyceraldehyde-3-phosphate dehydrogenase (NAD(P)+) (phosphorylating) (EC 1.2.1.59), encoded by WP_047864016.1.
- Dihydroxyacetone phosphate <-> Glyceraldehyde 3-phosphate in the cytosol. Triose-phosphate isomerase (EC 5.3.1.1), encoded by WP_047864017.1 or WP_047864018.1.
- Glycogen -> Branching glycogen in the cytosol. 1,4-alpha-glucan branching enzyme (glycogen -> bglycogen) (EC 2.4.1.18), encoded by WP_084709577.1.
- Branching glycogen -> Glycogen in the cytosol. Glycogen debranching enzyme (bglycogen -> glycogen) (EC 2.4.1.18), encoded by WP_047865950.1.
- Glycogen + Phosphate -> D-Glucose 1-phosphate in the cytosol. Glycogen phosphorylase, encoded by WP_047864358.1 or WP_084709577.1.

Genes: WP_047864374.1, WP_047864552.1, WP_047864994.1, WP_084709660.1, WP_084709338.1, WP_047864016.1, WP_047863858.1, WP_084709577.1, WP_047864358.1, WP_047865950.1, WP_047864565.1, WP_047865536.1, WP_047866187.1, WP_047866188.1, WP_047866226.1, WP_047865805.1, WP_047864017.1, WP_047865343.1, WP_047865588.1, WP_053057929.1, WP_084709264.1, WP_047865850.1, WP_047865853.1, WP_084709546.1, WP_047866527.1, WP_084709297.1, WP_047864018.1